# Cardiolipin Biosynthesis CL(i-13:0/a-21:0/i-12:0/i-22:0)[rac] (SMP0424874)

Organism: Mus musculus
Category: Metabolite Pathway / Metabolic

## Summary
Cardiolipin (CL) is an important component of the inner mitochondrial membrane where it constitutes about 20% of the total lipid composition. It is essential for the optimal function of numerous enzymes that are involved in mitochondrial energy metabolism (Wikipedia). Cardiolipin biosynthesis occurs mainly in the mitochondria, but there also exists an alternative synthesis route for CDP-diacylglycerol that takes place in the endoplasmic reticulum. This second route may supplement this pathway. All membrane-localized enzymes are coloured dark green in the image. First, dihydroxyacetone phosphate (or glycerone phosphate) from glycolysis is used by the cytosolic enzyme glycerol-3-phosphate dehydrogenase [NAD(+)] to synthesize sn-glycerol 3-phosphate. Second, the mitochondrial outer membrane enzyme glycerol-3-phosphate acyltransferase esterifies an acyl-group to the sn-1 position of sn-glycerol 3-phosphate to form 1-acyl-sn-glycerol 3-phosphate (lysophosphatidic acid or LPA). Third, the enzyme 1-acyl-sn-glycerol-3-phosphate acyltransferase converts LPA into phosphatidic acid (PA or 1,2-diacyl-sn-glycerol 3-phosphate) by esterifying an acyl-group to the sn-2 position of the glycerol backbone. PA is then transferred to the inner mitochondrial membrane to continue cardiolipin synthesis. Fourth, magnesium-dependent phosphatidate cytidylyltransferase catalyzes the conversion of PA into CDP-diacylglycerol. Fifth, CDP-diacylglycerol--glycerol-3-phosphate 3-phosphatidyltransferase synthesizes phosphatidylglycerophosphate (PGP). Sixth, phosphatidylglycerophosphatase and protein-tyrosine phosphatase dephosphorylates PGP to form phosphatidylglycerol (PG). Last, cardiolipin synthase catalyzes the synthesis of cardiolipin by transferring a phosphatidyl group from a second CDP-diacylglycerol to PG. It requires a divalent metal cation cofactor.

## References
PMID 3027100, PMID 3755721, PMID 3015943, PMID 1721057, PMID 16682971, PMID 16141072